One subsystem of AGORA2 Atopobium vaginae DSM 15829, a genome-scale metabolic model of Atopobium vaginae DSM 15829, version 2.01: 18 reactions and 9 genes.

reaction | equation | compartment | EC | gene rule | PMID
4-amino-4-deoxychorismate synthase | chorismate + L-glutamine -> 4-amino-4-deoxychorismate + L-glutamate | cytosol | 2.6.1.85 | E3C_RS0102915 | -
dihydrofolate synthase | ATP + Dihydropteroate + L-glutamate -> ADP + 7,8-Dihydrofolate + proton + hydrogenphosphate | cytosol | 6.3.2.12 | E3C_RS0102210 and E3C_RS0102210 | -
dihydrofolate reductase | 7,8-Dihydrofolate + Nicotinamide adenine dinucleotide phosphate <-> Folate + Nicotinamide adenine dinucleotide phosphate - reduced | cytosol | 1.5.1.3 | E3C_RS0105810 | -
Dihydrofolate Reductase | 7,8-Dihydrofolate + proton + Nicotinamide adenine dinucleotide phosphate - reduced <-> Nicotinamide adenine dinucleotide phosphate + 5,6,7,8-Tetrahydrofolate | cytosol | 1.5.1.3 | E3C_RS0105810 | -
TetrahydrofolateL-glutamate gamma-ligase (ADP-forming) | ATP + L-glutamate + 5,6,7,8-Tetrahydrofolate -> ADP + proton + hydrogenphosphate + Tetrahydrofolyl-[Glu](2) | cytosol | 6.3.2.17 | E3C_RS0102210 and E3C_RS0102210 | -
Formate-Tetrahydrofolate Ligase | ATP + Formate + 5,6,7,8-Tetrahydrofolate -> 10-Formyltetrahydrofolate + ADP + hydrogenphosphate | cytosol | 6.3.2.17 | E3C_RS0102225 | -
Folylpolyglutamate Synthetase (10Fthf) | 10-Formyltetrahydrofolate + ATP + 4 L-glutamate -> 10-formyltetrahydrofolate-[Glu](5) + ADP + 3 Water + proton + hydrogenphosphate | cytosol | 6.3.2.17 | E3C_RS0102210 and E3C_RS0102210 | -
Methenyltetrahydrofolate Cyclohydrolase | Water + 5,10-Methenyltetrahydrofolate <-> 10-Formyltetrahydrofolate + proton | cytosol | 3.5.4.9 | E3C_RS0102225 or (E3C_RS0102215 and E3C_RS0102215) | -
dihydropteroate synthase | 2-Amino-4-hydroxy-6-hydroxymethyl-7,8-dihydropteridine + 4-Aminobenzoate -> Dihydropteroate + Water | cytosol | 2.5.1.15 | E3C_RS0101230 | -
dihydropteroate synthase | 2-Amino-4-hydroxy-6-hydroxymethyl-7,8-dihydropteridine diphosphate + 4-Aminobenzoate -> Dihydropteroate + Diphosphate | cytosol | 2.5.1.15 | E3C_RS0101230 | -
Formiminotetrahydrofolate Cyclodeaminase (Ec 4.3.1.4) | 5-Formiminotetrahydrofolate + 2 proton <-> 5,10-Methenyltetrahydrofolate + Ammonium | cytosol | 3.2.1.18 | E3C_RS0102220 | -
Methylenetetrahydrofolate Dehydrogenase (NADP) | 5,10-Methylenetetrahydrofolate + Nicotinamide adenine dinucleotide phosphate <-> 5,10-Methenyltetrahydrofolate + Nicotinamide adenine dinucleotide phosphate - reduced | cytosol | 1.5.1.5 | E3C_RS0102215 and E3C_RS0102215 | -
5-Formethyltetrahydrofolate Cyclo-Ligase | 5-formyltetrahydrofolate(2-) + ATP -> ADP + 5,10-Methenyltetrahydrofolate + hydrogenphosphate | cytosol | 6.3.3.2 | E3C_RS0102230 | -
GTP 7, 8-8, 9-Dihydrolase | GTP + Water -> Formamidopyrimidine nucleoside triphosphate | cytosol | 3.5.4.16 | E3C_RS0101235 | -
Formamidopyrimidine Nucleoside Triphosphate 7, 8-8, 9-Dihydrolase | Formamidopyrimidine nucleoside triphosphate + Water -> 2,5-Diaminopyrimidine nucleoside triphosphate + Formate + proton | cytosol | 3.5.4.16 | E3C_RS0101235 | -
GTP 7, 8-8, 9-Dihydrolase | 2,5-Diaminopyrimidine nucleoside triphosphate -> 2,5-Diamino-6-(5-triphosphoryl-3,4-trihydroxy-2-oxopentyl)- amino-4-oxopyrimidine | cytosol | 3.5.4.16 | E3C_RS0101235 | -
2-Amino-4-Hydroxy-6- (Erythro-1, 2, 3-Trihydroxypropyl) Dihydropteridine Triphosphate 7, 8-8, 9-Dihydrolase | 7,8-dihydroneopterin 3-triphosphate(4-) + Water -> 2,5-Diamino-6-(5-triphosphoryl-3,4-trihydroxy-2-oxopentyl)- amino-4-oxopyrimidine | cytosol | 3.5.4.16 | E3C_RS0101235 | -
5-Methyltetrahydrofolate:NAD+ Oxidoreductase / Ec:1.5.1.20 | 5-Methyltetrahydrofolate + Nicotinamide adenine dinucleotide <-> 2 proton + 5,10-Methylenetetrahydrofolate + Nicotinamide adenine dinucleotide - reduced | cytosol | 1.5.1.20 | - | -

Genes: E3C_RS0102915, E3C_RS0105810, E3C_RS0102210, E3C_RS0101230, E3C_RS0102220, E3C_RS0102230, E3C_RS0102225, E3C_RS0102215, E3C_RS0101235

Subsystem: Folate metabolism